GCA_036503815.1 (dienerlab/2026_strain_course): sucrose degradation IV (sucrose phosphorylase)
Organism: an organism or community that the file does not name
12 reactions and 8 genes.

reaction | equation | compartment | EC | gene rule | PMID
ATP:D-fructose 6-phosphotransferase | ATP + D-Fructose → H+ + ADP + D-fructose-6-phosphate | cytosol | 2.7.1.1, 2.7.1.2 | AP027764_1_1418 or AP027764_1_1444 | -
D-glucose-6-phosphate aldose-ketose-isomerase | D-glucose-6-phosphate ⇌ D-fructose-6-phosphate | cytosol | 5.3.1.9 | AP027764_1_4239 or AP027764_1_940 | -
beta-D-Glucose 6-phosphate ketol-isomerase | beta-D-Glucose 6-phosphate ⇌ D-fructose-6-phosphate | cytosol | 5.3.1.9 | AP027764_1_4239 or AP027764_1_940 | -
alpha-D-Glucose 1-phosphate 1,6-phosphomutase | Glucose-1-phosphate ⇌ D-glucose-6-phosphate | cytosol | 5.4.2.2 | AP027764_1_1757 or AP027764_1_1772 or AP027764_1_3145 | -
alpha-D-Glucose 6-phosphate ketol-isomerase | D-glucose-6-phosphate ⇌ beta-D-Glucose 6-phosphate | cytosol | 5.3.1.9 | AP027764_1_4239 or AP027764_1_940 | -
alpha-D-glucose 1,6-phosphomutase | Glucose-1-phosphate ⇌ beta-D-Glucose 6-phosphate | cytosol | 5.4.2.2 | AP027764_1_1757 or AP027764_1_1772 or AP027764_1_3145 | -
D-Ribose 1,5-phosphomutase | Ribose 1-phosphate ⇌ ribose-5-phosphate | cytosol | 5.4.2.2 | AP027764_1_1757 or AP027764_1_1772 or AP027764_1_3145 or AP027764_1_3845 | -
alpha-D-Hexose 1-phosphate 1,6-phosphomutase | alpha-D-Hexose 1-phosphate ⇌ alpha-D-Hexose 6-phosphate | cytosol | 5.4.2.2 | AP027764_1_1757 or AP027764_1_1772 or AP027764_1_3145 | -
ATP:D-fructose 6-phosphotransferase | ATP + D-Fructose → H+ + ADP + 6-O-phosphonato-beta-D-fructofuranose | cytosol | 2.7.1.1, 2.7.1.2 | AP027764_1_1418 or AP027764_1_1444 | -
alpha-D-Glucose 6-phosphate ketol-isomerase | 6-O-phosphonato-alpha-D-glucopyranose ⇌ 6-O-phosphonato-beta-D-fructofuranose | cytosol | 5.3.1.9 | AP027764_1_4239 or AP027764_1_940 | -
D-Ribose 1,5-phosphomutase | Ribose 1-phosphate ⇌ alpha-D-Ribose 5-phosphate | cytosol | 5.4.2.2 | AP027764_1_1757 or AP027764_1_1772 or AP027764_1_3145 or AP027764_1_3845 | -
ATP:D-fructose 6-phosphotransferase | ATP + FRUCTOSE → H+ + ADP + 6-O-phosphonato-beta-D-fructofuranose | cytosol | 2.7.1.1, 2.7.1.2 | AP027764_1_1418 or AP027764_1_1444 | -

Genes: AP027764_1_1418, AP027764_1_1444, AP027764_1_4239, AP027764_1_940, AP027764_1_1757, AP027764_1_1772, AP027764_1_3145, AP027764_1_3845